AGORA2 Bacillus atrophaeus ATCC 49822 1: Glycerophospholipid metabolism (part 1 of 2)
Organism: Bacillus atrophaeus ATCC 49822 1
169 reactions and 34 genes.

1. 14-methyl-hexa-decanoyl-ACP[acyl-carrier-protein] transferase, EC 2.3.1.180
   14-methyl-hexa-decanoyl-ACP + CoA <=> acyl carrier protein + fa12coa,Anteiso-C17:0 CoA Anteisoheptadecanoyl-CoA  (cytosol)
   Genes: g.3133.peg.1419 or g.3133.peg.3900 or g.3133.peg.1620 or g.3133.peg.1496 or g.3133.peg.1138

2. 2-methylbutanoyl-CoA[acyl-carrier-protein] transferase, EC 2.3.1.180
   2-methylbutanoyl-CoA(4-) + acyl carrier protein <=> 2-methylbutanoyl-ACP,2-methylbutyryl-ACP + CoA  (cytosol)
   Genes: g.3133.peg.3900 or g.3133.peg.1419 or g.3133.peg.1620 or g.3133.peg.1496 or g.3133.peg.1138

3. 12-methyl-tetra-decanoyl-ACP[acyl-carrier-protein] transferase, EC 2.3.1.180
   12-methyl-tetra-decanoyl-ACP + CoA <=> acyl carrier protein + fa4coa,Anteiso-C15:0 CoA Anteisopentadecanoyl-CoA  (cytosol)
   Genes: g.3133.peg.1419 or g.3133.peg.3900 or g.3133.peg.1138 or g.3133.peg.1496 or g.3133.peg.1620

4. 2-methylpropionyl-CoA[acyl-carrier-protein] transferase, EC 2.3.1.180
   acyl carrier protein + isobutyryl-CoA(4-) <=> 2-methylpropionyl-ACP,isobutyryl-ACP + CoA  (cytosol)
   Genes: g.3133.peg.3900 or g.3133.peg.1419 or g.3133.peg.1620 or g.3133.peg.1138 or g.3133.peg.1496

5. 14-methyl-pentadecanoyl-ACP[acyl-carrier-protein] transferase, EC 2.3.1.180
   14-methyl-pentadecanoyl-ACP + CoA <=> acyl carrier protein + fa6coa,Iso-C16:0 CoA Isohexadecanoyl-CoA  (cytosol)
   Genes: g.3133.peg.1419 or g.3133.peg.3900 or g.3133.peg.1496 or g.3133.peg.1138 or g.3133.peg.1620

6. 15-methyl-hexa-decanoyl-ACP[acyl-carrier-protein] transferase, EC 2.3.1.180
   15-methyl-hexa-decanoyl-ACP + CoA <=> acyl carrier protein + fa11coa, Iso-C17:0 CoA Isoheptadecanoyl-CoA  (cytosol)
   Genes: g.3133.peg.1419 or g.3133.peg.3900 or g.3133.peg.1620 or g.3133.peg.1138 or g.3133.peg.1496

7. 13-methyl-tetra-decanoyl-ACP[acyl-carrier-protein] transferase, EC 2.3.1.180
   13-methyl-tetra-decanoyl-ACP + CoA <=> acyl carrier protein + fa3coa,Iso-C15:0 CoA Isopentadecanoyl-CoA  (cytosol)
   Genes: g.3133.peg.1620 or g.3133.peg.1496 or g.3133.peg.1138 or g.3133.peg.1419 or g.3133.peg.3900

8. 12-methyl-tridecanoyl-ACP[acyl-carrier-protein] transferase, EC 2.3.1.180
   12-methyl-tridecanoyl-ACP + CoA <=> acyl carrier protein + fa1coa,Iso-C14:0 CoA Isotetradecanoyl-CoA  (cytosol)
   Genes: g.3133.peg.1496 or g.3133.peg.1138 or g.3133.peg.1620 or g.3133.peg.3900 or g.3133.peg.1419

9. 3-methylbutanoyl-CoA[acyl-carrier-protein] transferase, EC 2.3.1.180
   acyl carrier protein + Isovaleryl-CoA <=> 3-methylbutanoyl-ACP,isovaleryl-ACP + CoA  (cytosol)
   Genes: g.3133.peg.1496 or g.3133.peg.1138 or g.3133.peg.1620 or g.3133.peg.3900 or g.3133.peg.1419

10. hexadecanoyl-ACP[acyl-carrier-protein] transferase, EC 2.3.1.180
   CoA + Palmitoyl-ACP (n-C16:0ACP) <=> acyl carrier protein + Palmitoyl-CoA (n-C16:0CoA)  (cytosol)
   Genes: g.3133.peg.1496 or g.3133.peg.1138 or g.3133.peg.1620 or g.3133.peg.1419 or g.3133.peg.3900

11. stearyl-ACP[acyl-carrier-protein] transferase, EC 2.3.1.180
   CoA + Octadecanoyl-ACP (n-C18:0ACP) <=> acyl carrier protein + Stearoyl-CoA (n-C18:0CoA)  (cytosol)
   Genes: g.3133.peg.1620 or g.3133.peg.1138 or g.3133.peg.1496 or g.3133.peg.3900 or g.3133.peg.1419

12. tetradecanoyl-ACP[acyl-carrier-protein] transferase, EC 2.3.1.180
   CoA + Myristoyl-ACP (n-C14:0ACP) <=> acyl carrier protein + Tetradecanoyl-CoA (n-C14:0CoA)  (cytosol)
   Genes: g.3133.peg.1419 or g.3133.peg.3900 or g.3133.peg.1138 or g.3133.peg.1496 or g.3133.peg.1620

13. myristoyl-1-acylglycerol-3-phosphate O-acyltransferase, EC 2.3.1.51
   1-tetradecanoyl-sn-glycerol 3-phosphate + Tetradecanoyl-CoA (n-C14:0CoA) => CoA + 1,2-ditetradecanoyl-sn-glycerol 3-phosphate  (cytosol)
   Genes: g.3133.peg.3009

14. CDP-diacylglycerol synthetase (n-C14:0), EC 2.7.7.41
   CTP + H+ + 1,2-ditetradecanoyl-sn-glycerol 3-phosphate => CDP-1,2-ditetradecanoylglycerol + Diphosphate  (cytosol)
   Genes: g.3133.peg.1841

15. Phosphatidylglycerol synthase (n-C14:0), EC 2.7.8.5
   CDP-1,2-ditetradecanoylglycerol + Glycerol 3-phosphate => CMP + H+ + Phosphatidylglycerophosphate (ditetradecanoyl, n-C14:0)  (cytosol)
   Genes: g.3133.peg.1139

16. Phosphatidylserine syntase (n-C14:0), EC 2.7.8.8
   CDP-1,2-ditetradecanoylglycerol + L-serine => CMP + H+ + phosphatidylserine (ditetradecanoyl, n-C14:0)  (cytosol)
   Genes: g.3133.peg.2205

17. Phosphatidylserine decarboxylase (n-C14:0), EC 4.1.1.65
   H+ + phosphatidylserine (ditetradecanoyl, n-C14:0) => CO2 + phosphatidylethanolamine (ditetradecanoyl, n-C14:0)  (cytosol)
   Genes: g.3133.peg.2462

18. stearoyl-1-acylglycerol-3-phosphate O-acyltransferase, EC 2.3.1.51
   1-octadecanoyl-sn-glycerol 3-phosphate + Stearoyl-CoA (n-C18:0CoA) => CoA + 1,2-dioctadecanoyl-sn-glycerol 3-phosphate  (cytosol)
   Genes: g.3133.peg.3009

19. CDP-diacylglycerol synthetase (n-C18:0), EC 2.7.7.41
   CTP + H+ + 1,2-dioctadecanoyl-sn-glycerol 3-phosphate => CDP-1,2-dioctadecanoylglycerol + Diphosphate  (cytosol)
   Genes: g.3133.peg.1841

20. Phosphatidylglycerol synthase (n-C18:0), EC 2.7.8.5
   CDP-1,2-dioctadecanoylglycerol + Glycerol 3-phosphate => CMP + H+ + Phosphatidylglycerophosphate (dioctadecanoyl, n-C18:0)  (cytosol)
   Genes: g.3133.peg.1139

21. phosphatidylglycerol phosphate phosphatase (n-C18:0), EC 3.1.3.27
   H2O + Phosphatidylglycerophosphate (dioctadecanoyl, n-C18:0) => Phosphatidylglycerol (dioctadecanoyl, n-C18:0) + phosphate  (cytosol)

22. stearoyl-cardiolipin synthase, EC 2.7.8.-
   2 Phosphatidylglycerol (dioctadecanoyl, n-C18:0) <=> cardiolipin (tetraoctadecanoyl, n-C18:0) + Glycerol  (cytosol)
   Genes: g.3133.peg.4200 or g.3133.peg.4286 or g.3133.peg.4313

23. myristoyl-cardiolipin synthase, EC 2.7.8.-
   2 Phosphatidylglycerol (ditetradecanoyl, n-C14:0) <=> cardiolipin (tetratetradecanoyl, n-C14:0) + Glycerol  (cytosol)
   Genes: g.3133.peg.4200 or g.3133.peg.4286 or g.3133.peg.4313

24. palmitoyl-cardiolipin synthase, EC 2.7.8.-
   2 Phosphatidylglycerol (dihexadecanoyl, n-C16:0) <=> cardiolipin (tetrahexadecanoyl, n-C16:0) + Glycerol  (cytosol)
   Genes: g.3133.peg.4286 or g.3133.peg.4313 or g.3133.peg.4200

25. anteisopentadecanoyl-cardiolipin synthase, EC 2.7.8.-
   2 Phosphatidylglycerol (12-methyl-tetradecanoyl, anteiso-C15) <=> cardiolipin (12-methyl-tetradecanoyl, anteiso-C15) + Glycerol  (cytosol)
   Genes: g.3133.peg.4200 or g.3133.peg.4313 or g.3133.peg.4286

26. anteisoheptadecanoyl-cardiolipin synthase, EC 2.7.8.-
   2 Phosphatidylglycerol (14-methyl-hexadecanoyl, anteiso-C17) <=> cardiolipin (14-methyl-hexadecanoyl, anteiso-C17) + Glycerol  (cytosol)
   Genes: g.3133.peg.4286 or g.3133.peg.4313 or g.3133.peg.4200

27. isotetradecanoyl-cardiolipin synthase, EC 2.7.8.-
   2 Phosphatidylglycerol (12-methyltridecanoyl, iso-C14) <=> cardiolipin (12-methyl-tridecanoyl, iso-C14) + Glycerol  (cytosol)
   Genes: g.3133.peg.4286 or g.3133.peg.4313 or g.3133.peg.4200

28. isopentadecanoyl-cardiolipin synthase, EC 2.7.8.-
   2 Phosphatidylglycerol (13-methyltetradecanoyl, iso-C15) <=> cardiolipin (13-methyl-tetradecanoyl, iso-C15) + Glycerol  (cytosol)
   Genes: g.3133.peg.4200 or g.3133.peg.4286 or g.3133.peg.4313

29. isohexadecanoyl-cardiolipin synthase, EC 2.7.8.-
   2 Phosphatidylglycerol (14-methylpentadecanoyl, iso-C16) <=> cardiolipin (14-methyl-pentadecanoyl, iso-C16) + Glycerol  (cytosol)
   Genes: g.3133.peg.4200 or g.3133.peg.4313 or g.3133.peg.4286

30. isoheptadecanoyl-cardiolipin synthase, EC 2.7.8.-
   2 Phosphatidylglycerol (15-methyl-hexadecanoyl, iso-C17) <=> cardiolipin (15-methyl-hexadecanoyl, iso-C17) + Glycerol  (cytosol)
   Genes: g.3133.peg.4200 or g.3133.peg.4313 or g.3133.peg.4286

31. Glycerol dehydrogenase, EC 1.1.1.6
   Glycerol + NAD+ => glycerone + H+ + NADH  (cytosol)
   Genes: (g.3133.peg.2312 or g.3133.peg.2772) or (g.3133.peg.2772 or g.3133.peg.2312)

32. Glycerol Kinase, EC 2.7.1.30
   ATP + Glycerol => ADP + Glycerol 3-phosphate + H+  (cytosol)
   Genes: g.3133.peg.3634

33. glycerol-3-phosphate acyltransferase (C12:0), EC 2.3.1.15
   Dodecanoyl-ACP (n-C12:0ACP) + Glycerol 3-phosphate => 1-acyl-sn-glycerol 3-phosphate(2-) + acyl carrier protein  (cytosol)
   Genes: (g.3133.peg.1118 or g.3133.peg.1982) and g.3133.peg.3690

34. 1-tetradecanoyl-sn-glycerol 3-phosphate O-acyltransferase (n-C12:0), EC 2.3.1.51
   1-acyl-sn-glycerol 3-phosphate(2-) + Dodecanoyl-ACP (n-C12:0ACP) => acyl carrier protein + 1,2-didodecanoyl-sn-glycerol 3-phosphate  (cytosol)
   Genes: g.3133.peg.3009

35. CDP-diacylglycerol synthetase (n-C12:0), EC 2.7.7.41
   CTP + H+ + 1,2-didodecanoyl-sn-glycerol 3-phosphate => CDP-1,2-didodecanoylglycerol + Diphosphate  (cytosol)
   Genes: g.3133.peg.1841

36. Phosphatidylglycerol synthase (n-C12:0), EC 2.7.8.5
   CDP-1,2-didodecanoylglycerol + Glycerol 3-phosphate => CMP + H+ + Phosphatidylglycerophosphate (didodecanoyl, n-C12:0)  (cytosol)
   Genes: g.3133.peg.1139

37. Phosphatidylserine syntase (n-C12:0), EC 2.7.8.8
   CDP-1,2-didodecanoylglycerol + L-serine => CMP + H+ + phosphatidylserine (didodecanoyl, n-C12:0)  (cytosol)
   Genes: g.3133.peg.2205

38. Phosphatidylserine decarboxylase (n-C12:0), EC 4.1.1.65
   H+ + phosphatidylserine (didodecanoyl, n-C12:0) => CO2 + phosphatidylethanolamine (didodecanoyl, n-C12:0)  (cytosol)
   Genes: g.3133.peg.2462

39. Lysophospholipase L1 (2-acylglycerophosphotidate, n-C12:0), EC 3.1.1.5
   1-acyl-sn-glycerol 3-phosphate(2-) + H2O => laurate + Glycerol 3-phosphate + H+  (cytosol)
   Genes: g.3133.peg.3915

40. glycerol-3-phosphate acyltransferase (C14:0), EC 2.3.1.15
   Glycerol 3-phosphate + Myristoyl-ACP (n-C14:0ACP) => 1-tetradecanoyl-sn-glycerol 3-phosphate + acyl carrier protein  (cytosol)
   Genes: g.3133.peg.3690 and (g.3133.peg.1118 or g.3133.peg.1982)

41. 1-tetradecanoyl-sn-glycerol 3-phosphate O-acyltransferase (n-C14:0), EC 2.3.1.51
   1-tetradecanoyl-sn-glycerol 3-phosphate + Myristoyl-ACP (n-C14:0ACP) => acyl carrier protein + 1,2-ditetradecanoyl-sn-glycerol 3-phosphate  (cytosol)
   Genes: g.3133.peg.3009

42. Lysophospholipase L1 (2-acylglycerophosphotidate, n-C14:0), EC 3.1.1.5
   1-tetradecanoyl-sn-glycerol 3-phosphate + H2O => Glycerol 3-phosphate + H+ + tetradecanoate (n-C14:0)  (cytosol)
   Genes: g.3133.peg.3915

43. glycerol-3-phosphate acyltransferase (C14:1), EC 2.3.1.15
   Glycerol 3-phosphate + cis-tetradec-7-enoyl-[acyl-carrier protein] (n-C14:1) => 1-tetradec-7-enoyl-sn-glycerol 3-phosphate + acyl carrier protein  (cytosol)
   Genes: g.3133.peg.3690 and (g.3133.peg.1982 or g.3133.peg.1118)

44. 1-tetradec-7-enoyl-sn-glycerol 3-phosphate O-acyltransferase (n-C14:1), EC 2.3.1.51
   1-tetradec-7-enoyl-sn-glycerol 3-phosphate + cis-tetradec-7-enoyl-[acyl-carrier protein] (n-C14:1) => acyl carrier protein + 1,2-ditetradec-7-enoyl-sn-glycerol 3-phosphate  (cytosol)
   Genes: g.3133.peg.3009

45. CDP-diacylglycerol synthetase (n-C14:1), EC 2.7.7.41
   CTP + H+ + 1,2-ditetradec-7-enoyl-sn-glycerol 3-phosphate => CDP-1,2-ditetradec-7-enoylglycerol + Diphosphate  (cytosol)
   Genes: g.3133.peg.1841

46. Phosphatidylglycerol synthase (n-C14:1), EC 2.7.8.5
   CDP-1,2-ditetradec-7-enoylglycerol + Glycerol 3-phosphate => CMP + H+ + Phosphatidylglycerophosphate (ditetradec-7-enoyl, n-C14:1)  (cytosol)
   Genes: g.3133.peg.1139

47. Phosphatidylserine syntase (n-C14:1), EC 2.7.8.8
   CDP-1,2-ditetradec-7-enoylglycerol + L-serine => CMP + H+ + phosphatidylserine (ditetradec-7-enoyl, n-C14:1)  (cytosol)
   Genes: g.3133.peg.2205

48. Phosphatidylserine decarboxylase (n-C14:1), EC 4.1.1.65
   H+ + phosphatidylserine (ditetradec-7-enoyl, n-C14:1) => CO2 + phosphatidylethanolamine (ditetradec-7-enoyl, n-C14:1)  (cytosol)
   Genes: g.3133.peg.2462

49. Lysophospholipase L1 (2-acylglycerophosphotidate, n-C14:1), EC 3.1.1.5
   1-tetradec-7-enoyl-sn-glycerol 3-phosphate + H2O => Glycerol 3-phosphate + H+ + tetradecenoate (n-C14:1)  (cytosol)
   Genes: g.3133.peg.3915

50. glycerol-3-phosphate acyltransferase (C16:0), EC 2.3.1.15
   Glycerol 3-phosphate + Palmitoyl-ACP (n-C16:0ACP) => 1-hexadecanoyl-sn-glycerol 3-phosphate + acyl carrier protein  (cytosol)
   Genes: g.3133.peg.3690 and (g.3133.peg.1118 or g.3133.peg.1982)

51. palmitoyl-1-acylglycerol-3-phosphate O-acyltransferase, EC 2.3.1.51
   1-hexadecanoyl-sn-glycerol 3-phosphate + Palmitoyl-CoA (n-C16:0CoA) => CoA + 1,2-dihexadecanoyl-sn-glycerol 3-phosphate  (cytosol)
   Genes: g.3133.peg.3009

52. CDP-diacylglycerol synthetase (n-C16:0), EC 2.7.7.41
   CTP + H+ + 1,2-dihexadecanoyl-sn-glycerol 3-phosphate => CDP-1,2-dihexadecanoylglycerol + Diphosphate  (cytosol)
   Genes: g.3133.peg.1841

53. Phosphatidylglycerol synthase (n-C16:0), EC 2.7.8.5
   CDP-1,2-dihexadecanoylglycerol + Glycerol 3-phosphate => CMP + H+ + Phosphatidylglycerophosphate (dihexadecanoyl, n-C16:0)  (cytosol)
   Genes: g.3133.peg.1139

54. Phosphatidylserine syntase (n-C16:0), EC 2.7.8.8
   CDP-1,2-dihexadecanoylglycerol + L-serine => CMP + H+ + phosphatidylserine (dihexadecanoyl, n-C16:0)  (cytosol)
   Genes: g.3133.peg.2205

55. Phosphatidylserine decarboxylase (n-C16:0), EC 4.1.1.65
   H+ + phosphatidylserine (dihexadecanoyl, n-C16:0) => CO2 + phosphatidylethanolamine (dihexadecanoyl, n-C16:0)  (cytosol)
   Genes: g.3133.peg.2462

56. 1-hexadecanoyl-sn-glycerol 3-phosphate O-acyltransferase (n-C16:0), EC 2.3.1.51
   1-hexadecanoyl-sn-glycerol 3-phosphate + Palmitoyl-ACP (n-C16:0ACP) => acyl carrier protein + 1,2-dihexadecanoyl-sn-glycerol 3-phosphate  (cytosol)
   Genes: g.3133.peg.3009

57. Lysophospholipase L1 (2-acylglycerophosphotidate, n-C16:0), EC 3.1.1.5
   1-hexadecanoyl-sn-glycerol 3-phosphate + H2O => Glycerol 3-phosphate + H+ + Hexadecanoate (n-C16:0)  (cytosol)
   Genes: g.3133.peg.3915

58. glycerol-3-phosphate acyltransferase (C16:1), EC 2.3.1.15
   Glycerol 3-phosphate + cis-hexadec-9-enoyl-[acyl-carrier protein] (n-C16:1) => 1-hexadec-9-enoyl-sn-glycerol 3-phosphate + acyl carrier protein  (cytosol)
   Genes: (g.3133.peg.1118 or g.3133.peg.1982) and g.3133.peg.3690

59. 1-hexadec-7-enoyl-sn-glycerol 3-phosphate O-acyltransferase (n-C16:1), EC 2.3.1.51
   1-hexadec-9-enoyl-sn-glycerol 3-phosphate + cis-hexadec-9-enoyl-[acyl-carrier protein] (n-C16:1) => acyl carrier protein + 1,2-dihexadec-9-enoyl-sn-glycerol 3-phosphate  (cytosol)
   Genes: g.3133.peg.3009

60. CDP-diacylglycerol synthetase (n-C16:1), EC 2.7.7.41
   CTP + H+ + 1,2-dihexadec-9-enoyl-sn-glycerol 3-phosphate => CDP-1,2-dihexadec-9-enoylglycerol + Diphosphate  (cytosol)
   Genes: g.3133.peg.1841

61. Phosphatidylglycerol synthase (n-C16:1), EC 2.7.8.5
   CDP-1,2-dihexadec-9-enoylglycerol + Glycerol 3-phosphate => CMP + H+ + Phosphatidylglycerophosphate (dihexadec-9-enoyl, n-C16:1)  (cytosol)
   Genes: g.3133.peg.1139

62. Phosphatidylserine syntase (n-C16:1), EC 2.7.8.8
   CDP-1,2-dihexadec-9-enoylglycerol + L-serine => CMP + H+ + phosphatidylserine (dihexadec-9-enoyl, n-C16:1)  (cytosol)
   Genes: g.3133.peg.2205

63. Phosphatidylserine decarboxylase (n-C16:1), EC 4.1.1.65
   H+ + phosphatidylserine (dihexadec-9-enoyl, n-C16:1) => CO2 + phosphatidylethanolamine (dihexadec-9enoyl, n-C16:1)  (cytosol)
   Genes: g.3133.peg.2462

64. Lysophospholipase L1 (2-acylglycerophosphotidate, n-C16:1), EC 3.1.1.5
   1-hexadec-9-enoyl-sn-glycerol 3-phosphate + H2O => Glycerol 3-phosphate + H+ + Hexadecenoate (n-C16:1)  (cytosol)
   Genes: g.3133.peg.3915

65. glycerol-3-phosphate acyltransferase (C18:0), EC 2.3.1.15
   Glycerol 3-phosphate + Octadecanoyl-ACP (n-C18:0ACP) => 1-octadecanoyl-sn-glycerol 3-phosphate + acyl carrier protein  (cytosol)
   Genes: g.3133.peg.3690 and (g.3133.peg.1982 or g.3133.peg.1118)

66. 1-octadecanoyl-sn-glycerol 3-phosphate O-acyltransferase (n-C18:0), EC 2.3.1.51
   1-octadecanoyl-sn-glycerol 3-phosphate + Octadecanoyl-ACP (n-C18:0ACP) => acyl carrier protein + 1,2-dioctadecanoyl-sn-glycerol 3-phosphate  (cytosol)
   Genes: g.3133.peg.3009

67. Lysophospholipase L1 (2-acylglycerophosphotidate, n-C18:0), EC 3.1.1.5
   1-octadecanoyl-sn-glycerol 3-phosphate + H2O => Glycerol 3-phosphate + H+ + octadecanoate (n-C18:0)  (cytosol)
   Genes: g.3133.peg.3915

68. glycerol-3-phosphate acyltransferase (C18:1), EC 2.3.1.15
   Glycerol 3-phosphate + cis-octadec-11-enoyl-[acyl-carrier protein] (n-C18:1) => 1-octadec-11-enoyl-sn-glycerol 3-phosphate + acyl carrier protein  (cytosol)
   Genes: (g.3133.peg.1982 or g.3133.peg.1118) and g.3133.peg.3690

69. 1-octadec-7-enoyl-sn-glycerol 3-phosphate O-acyltransferase (n-C18:1), EC 2.3.1.51
   1-octadec-11-enoyl-sn-glycerol 3-phosphate + cis-octadec-11-enoyl-[acyl-carrier protein] (n-C18:1) => acyl carrier protein + 1,2-dioctadec-11-enoyl-sn-glycerol 3-phosphate  (cytosol)
   Genes: g.3133.peg.3009

70. CDP-diacylglycerol synthetase (n-C18:1), EC 2.7.7.41
   CTP + H+ + 1,2-dioctadec-11-enoyl-sn-glycerol 3-phosphate => CDP-1,2-dioctadec-11-enoylglycerol + Diphosphate  (cytosol)
   Genes: g.3133.peg.1841

71. Phosphatidylglycerol synthase (n-C18:1), EC 2.7.8.5
   CDP-1,2-dioctadec-11-enoylglycerol + Glycerol 3-phosphate => CMP + H+ + Phosphatidylglycerophosphate (dioctadec-11-enoyl, n-C18:1)  (cytosol)
   Genes: g.3133.peg.1139

72. Phosphatidylserine syntase (n-C18:1), EC 2.7.8.8
   CDP-1,2-dioctadec-11-enoylglycerol + L-serine => CMP + H+ + phosphatidylserine (dioctadec-11-enoyl, n-C18:1)  (cytosol)
   Genes: g.3133.peg.2205

73. Phosphatidylserine decarboxylase (n-C18:1), EC 4.1.1.65
   H+ + phosphatidylserine (dioctadec-11-enoyl, n-C18:1) => CO2 + phosphatidylethanolamine (dioctadec-11-enoyl, n-C18:1)  (cytosol)
   Genes: g.3133.peg.2462

74. Lysophospholipase L1 (2-acylglycerophosphotidate, n-C18:1), EC 3.1.1.5
   1-octadec-11-enoyl-sn-glycerol 3-phosphate + H2O => Glycerol 3-phosphate + H+ + octadecenoate (n-C18:1)  (cytosol)
   Genes: g.3133.peg.3915

75. anteisopentadecanoyl-glycerol-3-phosphate O-acyltransferase, EC 2.3.1.15
   fa4coa,Anteiso-C15:0 CoA Anteisopentadecanoyl-CoA + Glycerol 3-phosphate + H+ => 1-anteisopentadecanoyl-sn-glycerol 3-phosphate (12-methyl-tetradecanoyl, anteiso-C15) + CoA  (cytosol)
   Genes: (g.3133.peg.1982 or g.3133.peg.1118) and g.3133.peg.3690

76. anteisopentadecanoyl-1-acylglycerol-3-phosphate O-acyltransferase, EC 2.3.1.51
   1-anteisopentadecanoyl-sn-glycerol 3-phosphate (12-methyl-tetradecanoyl, anteiso-C15) + fa4coa,Anteiso-C15:0 CoA Anteisopentadecanoyl-CoA => CoA + H+ + 1,2-dianteisopentadecanoyl-sn-glycerol 3-phosphate (12-methyl-tetradecanoyl, anteiso-C15)  (cytosol)
   Genes: g.3133.peg.3009

77. anteisopentadecanoyl-phosphatidate cytidylyltransferase, EC 2.7.7.41
   CTP + H+ + 1,2-dianteisopentadecanoyl-sn-glycerol 3-phosphate (12-methyl-tetradecanoyl, anteiso-C15) => CDP-1,2-dianteisopentadecanoylglycerol (12-methyl-tetradecanoyl, anteiso-C15) + Diphosphate  (cytosol)
   Genes: g.3133.peg.1841

78. anteisopentadecanoyl-CDPdiacylglycerolsn-glycerol-3-phosphate 3-phosphatidyltransferase, EC 2.7.8.5
   CDP-1,2-dianteisopentadecanoylglycerol (12-methyl-tetradecanoyl, anteiso-C15) + Glycerol 3-phosphate => CMP + H+ + Phosphatidylglycerophosphate (12-methyl-tetradecanoyl, anteiso-C15)  (cytosol)
   Genes: g.3133.peg.1139

79. anteisopentadecanoyl-CDPdiacylglycerol-serine O-phosphatidyltransferase, EC 2.7.8.8
   CDP-1,2-dianteisopentadecanoylglycerol (12-methyl-tetradecanoyl, anteiso-C15) + L-serine => CMP + H+ + Phosphatidylserine (12-methyl-tetradecanoyl, anteiso-C15)  (cytosol)
   Genes: g.3133.peg.2205

80. anteisopentadecanoyl-phosphatidylserine decarboxylase, EC 4.1.1.65
   H+ + Phosphatidylserine (12-methyl-tetradecanoyl, anteiso-C15) => CO2 + Phosphatidylethanolamine (12-methyl-tetradecanoyl, anteiso-C15)  (cytosol)
   Genes: g.3133.peg.2462

81. anteisoheptadecanoyl-glycerol-3-phosphate O-acyltransferase, EC 2.3.1.15
   fa12coa,Anteiso-C17:0 CoA Anteisoheptadecanoyl-CoA + Glycerol 3-phosphate => 1-anteisoheptadecanoyl-sn-glycerol 3-phosphate (14-methyl-hexadecanoyl, anteiso-C17) + CoA  (cytosol)
   Genes: g.3133.peg.3690 and (g.3133.peg.1982 or g.3133.peg.1118)

82. anteisoheptadecanoyl-1-acylglycerol-3-phosphate O-acyltransferase, EC 2.3.1.51
   1-anteisoheptadecanoyl-sn-glycerol 3-phosphate (14-methyl-hexadecanoyl, anteiso-C17) + fa12coa,Anteiso-C17:0 CoA Anteisoheptadecanoyl-CoA => CoA + 1,2-dianteisoheptadecanoyl-sn-glycerol 3-phosphate (14-methyl-hexadecanoyl, anteiso-C17)  (cytosol)
   Genes: g.3133.peg.3009

83. anteisoheptadecanoyl-phosphatidate cytidylyltransferase, EC 2.7.7.41
   CTP + H+ + 1,2-dianteisoheptadecanoyl-sn-glycerol 3-phosphate (14-methyl-hexadecanoyl, anteiso-C17) => CDP-1,2-dianteisoheptadecanoylglycerol (14-methyl-hexadecanoyl, anteiso-C17) + Diphosphate  (cytosol)
   Genes: g.3133.peg.1841

84. anteisoheptadecanoyl-CDPdiacylglycerolsn-glycerol-3-phosphate 3-phosphatidyltransferase, EC 2.7.8.5
   CDP-1,2-dianteisoheptadecanoylglycerol (14-methyl-hexadecanoyl, anteiso-C17) + Glycerol 3-phosphate => CMP + H+ + Phosphatidylglycerophosphate (14-methyl-hexadecanoyl, anteiso-C17)  (cytosol)
   Genes: g.3133.peg.1139